AGORA2 Escherichia coli B str REL606: CoA synthesis
Organism: Escherichia coli B str REL606
12 reactions and 10 genes.

1. acyl-carrier protein synthase (ACPS1), EC 2.7.8.7
   apoprotein + CoA → acyl carrier protein + H+ + adenosine 3,5-bismonophosphate(4-)  (cytosol)
   Genes: ECB_RS12950
   MetaNetX MNXR81542

2. ATP:Pantothenate 4-Phosphotransferase (r0578), EC 2.7.1.33
   ATP + pantetheine ⇌ ADP + H+ + Pantetheine 4-phosphate  (cytosol)
   Genes: 413997.3.4052_7.peg
   MetaNetX MNXR5843

3. Phosphopantetheine Adenylyltransferase (Ec 2.7.7.3) (PTPAT)
   ATP + H+ + Pantetheine 4-phosphate → Dephospho-CoA + Diphosphate  (cytosol)
   Genes: 413997.3.3667_15.peg
   MetaNetX MNXR4514

4. Dephospho Coenzyme A Kinase (DPCOAK), EC 2.7.1.24
   ATP + Dephospho-CoA → ADP + CoA + H+  (cytosol)
   Genes: 413997.3.109_12.peg
   Rhea 18248; KEGG R00130; MetaNetX MNXR97762

5. 2 dehydropantoate formaldehyde lyase 3 methyl 2 oxobutanoate forming (2DHPL)
   2-Dehydropantoate ⇌ 3-methyl-2-oxobutanoate + formaldehyde  (cytosol)
   Genes: ECB_RS20625
   MetaNetX MNXR7147

6. 3-methyl-2-oxobutanoate hydroxymethyltransferase (MOHMT), EC 2.1.2.11
   3-methyl-2-oxobutanoate + H2O + 5,10-Methylenetetrahydrofolate → 2-Dehydropantoate + 5,6,7,8-Tetrahydrofolate  (cytosol)
   Genes: 413997.3.140.peg
   MetaNetX MNXR3626

7. 2-dehydropantoate 2-reductase (DPR), EC 1.1.1.169
   2-Dehydropantoate + H+ + NADPH → NADP+ + (R)-Pantoate  (cytosol)
   Genes: 413997.3.401.peg

8. pantothenate synthase (PANTS), EC 6.3.2.1
   beta-alanine + ATP + (R)-Pantoate → AMP + H+ + (R)-Pantothenate + Diphosphate  (cytosol)
   Genes: 413997.3.139.peg
   MetaNetX MNXR4088

9. Pantothenate Kinase (PNTK), EC 2.7.1.33
   ATP + (R)-Pantothenate → D-4-Phosphopantothenate + ADP + H+  (cytosol)
   Genes: 413997.3.4052_7.peg
   Rhea 16376; KEGG R03018; MetaNetX MNXR103050

10. Phosphopantothenate-Cysteine Ligase (PPNCL3), EC 6.3.2.-, 6.3.2.5
   D-4-Phosphopantothenate + ATP + L-cysteine → N-((R)-4-Phosphopantothenoyl)-L-cysteine + AMP + H+ + Diphosphate  (cytosol)
   Genes: ECB_RS18505
   Rhea 25159; KEGG R04230; MetaNetX MNXR103120

11. Phosphopantothenoylcysteine Decarboxylase (PPCDC), EC 4.1.1.36
   N-((R)-4-Phosphopantothenoyl)-L-cysteine + H+ → CO2 + Pantetheine 4-phosphate  (cytosol)
   Genes: 413997.3.3672.peg
   Rhea 16796; KEGG R03269; MetaNetX MNXR103098

12. (R)-4-Phosphopantothenate:L-Cysteine Ligase Ec:6.3.2.5 (r0671)
   D-4-Phosphopantothenate + CTP + L-cysteine → N-((R)-4-Phosphopantothenoyl)-L-cysteine + CMP + H+ + Diphosphate  (cytosol)
   Genes: 413997.3.3672.peg
   MetaNetX MNXR4400

Genes: ECB_RS20625, ECB_RS12950, 413997.3.109_12.peg, 413997.3.401.peg, 413997.3.140.peg, 413997.3.139.peg, 413997.3.4052_7.peg, 413997.3.3672.peg, ECB_RS18505, 413997.3.3667_15.peg